One subsystem of mcadre_results (LewisLabUCSD/iCHO3K), a genome-scale metabolic model of Homo sapiens: 18 reactions and 14 genes.

1. Cytosine deaminase, EC 3.5.4.1
   Cytosine + H2O + H+ => Ammonium + Uracil  (cytosol)

2. dihydrouracil dehydrogenase (NADP), EC 1.3.1.2
   5,6-dihydrouracil + NADP+ <=> H+ + NADPH + Uracil  (cytosol)
   Genes: DPYD

3. pyrimidine-nucleoside phosphorylase (uracil), EC 2.4.2.2, 2.4.2.3
   Phosphate + Uridine <=> alpha-D-Ribose 1-phosphate + Uracil  (cytosol)
   Genes: (UPP1) or (UPP2) or (UPP1)

4. dCMP deaminase, EC 3.5.4.12
   dCMP + H2O + H+ <=> dUMP + Ammonium  (cytosol)
   Genes: DCTD

5. 5'-nucleotidase (dUMP), EC 3.1.3.5, 3.1.3.89
   dUMP + H2O => Deoxyuridine + Phosphate  (cytosol)
   Genes: NT5C

6. dihydropyrimidinase (5,6-dihydrouracil), EC 3.5.2.2
   5,6-dihydrouracil + H2O => N-Carbamoyl-beta-alanine + H+  (cytosol)
   Genes: (DPYS) or (DPYSL3) or (DPYSL2)

7. b-ureidopropionase, EC 3.5.1.6
   N-Carbamoyl-beta-alanine + H2O + 2 H+ => beta-Alanine + CO2 + Ammonium  (cytosol)
   Genes: UPB1

8. dihydropyrimidinase (dihydrothymine), EC 3.5.2.2
   5,6-Dihydrothymine + H2O => 3-Ureidoisobutyrate + H+  (cytosol)

9. beta-ureidopropionase (D-3-amino-isobutanoate forming)
   3-Ureidoisobutyrate + H2O + 2 H+ => D-3-Amino-isobutanoate + CO2 + Ammonium  (cytosol)
   Genes: UPB1

10. dihydrothymin dehydrogenase (NADP), EC 1.3.1.2
   5,6-Dihydrothymine + NADP+ <=> H+ + NADPH + Thymine  (cytosol)
   Genes: DPYD

11. thymidine phosphorylase, EC 2.4.2.2, 2.4.2.4
   Phosphate + Thymidine <=> 2-Deoxy-D-ribose 1-phosphate + Thymine  (cytosol)
   Genes: TYMP

12. 2-deoxy-D-ribose 1-phosphate phosphorylase
   2-Deoxy-D-ribose 1-phosphate + H2O => Deoxyribose + Phosphate  (cytosol)

13. 5'-nucleotidase (UMP), EC 3.1.3.5
   H2O + UMP => Phosphate + Uridine  (cytosol)
   Genes: NT5C3A

14. 5'-nucleotidase (dCMP), EC 3.1.3.5, 3.1.3.89
   dCMP + H2O => Deoxycytidine + Phosphate  (cytosol)
   Genes: (NT5C1B) or (NT5C) or (NT5C1B)

15. deoxycytidine deaminase, EC 3.5.4.5
   Deoxycytidine + H2O + H+ => Deoxyuridine + Ammonium  (cytosol)
   Genes: (CDA) or (AICDA)

16. 5'-nucleotidase (CMP), EC 3.1.3.5, 3.1.3.91
   CMP + H2O => Cytidine + Phosphate  (cytosol)
   Genes: NT5C3A

17. cytidine deaminase, EC 3.5.4.5
   Cytidine + H2O + H+ => Ammonium + Uridine  (cytosol)
   Genes: (CDA) or (AICDA)

18. 5'-nucleotidase (dTMP), EC 3.1.3.35, 3.1.3.5, 3.1.3.89
   dTMP + H2O => Phosphate + Thymidine  (cytosol)
   Genes: NT5C

Genes: UPB1, CDA, AICDA, DCTD, DPYS, DPYSL3, DPYSL2, DPYD, NT5C, NT5C3A, NT5C1B, UPP1, UPP2, TYMP

Subsystem: Pyrimidine Catabolism